One subsystem of 85963.7 (emmamglass/Bacterial_Pathogens_GENRE_Database), a genome-scale metabolic model of Helicobacter pylori J99: 5 reactions and 5 genes.
The model file names no subsystems; reactions are grouped by the subsystem or pathway that their identifiers have in BiGG, VMH, KEGG or MetaCyc, so a group may be only a fragment of its pathway.
Gene identifiers with a prefix, such as hpj:jhp_0162, appear to be sequence matches in KEGG and can belong to other species.

1. Fructose-Bisphosphate Aldolase, Putative, EC 4.1.2.13
   Glycerone-phosphate + Glyceraldehyde3-phosphate <-> D-fructose-1,6-bisphosphate  (cytosol)
   Genes: hpj:jhp_0162

2. Fructose-1,6-Bisphosphatase, Putative / D-Fructose-1,6-Bisphosphate 1-Phosphohydrolase, Putative / Fbpase, Putative, EC 3.1.3.11
   H2O + D-fructose-1,6-bisphosphate <-> Phosphate + D-fructose-6-phosphate  (cytosol)
   Genes: hpj:jhp_1440

3. Hydrogen:Coenzyme F420 Oxidoreductase, EC 1.12.98.1
   Coenzyme F420 + H+ + H2 <-> Reduced coenzyme F420  (cytosol)
   Genes: mvo:Mvol_0588

4. Formate dehydrogenase (NADP+), EC 1.17.1.10, 1.2.1.43
   NADP + Formate -> NADPH + CO2  (cytosol)
   Genes: geb:GM18_3695

5. 5,10-methylenetetrahydromethanopterin:glycine hydroxymethyltransferase, EC 2.1.2.-, 2.1.2.1
   H4MPT + L-Serine <-> 5,10-Methylenetetrahydromethanopterin + H2O + Glycine  (cytosol)
   Genes: hpj:jhp_0171

Subsystem: Methane metabolism